One subsystem of AGORA2 Escherichia coli P0299917 7, a genome-scale metabolic model of Escherichia coli P0299917 7, version 2.01: 17 reactions and 9 genes.

reaction | equation | compartment | EC | gene rule | PMID
8-amino-7-oxononanoate synthase | L-alanine + H+ + Pimeloyl-CoA ⇌ 8-Amino-7-oxononanoate + CO2 + CoA | cytosol | 2.3.1.47 | - | -
adenosylmethionine-8-amino-7-oxononanoate transaminase | 8-Amino-7-oxononanoate + S-Adenosyl-L-methionine ⇌ S-Adenosyl-4-methylthio-2-oxobutanoate + 7,8-Diaminononanoate | cytosol | 2.6.1.62 | 1116053.3.887.peg | -
dethiobiotin synthase | ATP + CO2 + 7,8-Diaminononanoate → ADP + Dethiobiotin + 3 H+ + phosphate | cytosol | 6.3.3.3 | 1116053.3.1831.peg or 1116053.3.891.peg | -
Biotin synthase | S-Adenosyl-L-methionine + Dethiobiotin + Sulfur → Biotin + 5-Deoxyadenosine + H+ + L-methionine | cytosol | 2.8.1.6 | 1116053.3.888.peg | -
Biotin sulfoxide reductase | d-biotin d-sulfoxide + H+ + NADH → Biotin + H2O + NAD+ | cytosol | 1.-.-.- | ECP02999177_RS19800 | -
Biotin sulfoxide reductase | d-biotin d-sulfoxide + H+ + NADPH → Biotin + H2O + NADP+ | cytosol | 1.-.-.- | ECP02999177_RS19800 | -
biotin-carboxyl-carrier-protein:carbon-dioxide ligase (ADP-forming) | Holocarboxylase (biotin covalent bound to Lys residue of apoC) + ATP + Bicarbonate → ADP + Carboxybiotin-carboxyl-carrier protein + H+ + phosphate | cytosol | - | unknown gene and ECP02999177_RS25190 and ECP02999177_RS18200 and ECP02999177_RS18195 | -
Malonyl-CoA methyltransferase BioC | S-Adenosyl-L-methionine + Malonyl-CoA → S-Adenosyl-L-homocysteine + Malonyl-CoA methyl ester | cytosol | 2.1.1.197 | - | -
Malonyl-CoA condensation catalyzed by FabH | H+ + Malonyl-[acyl-carrier protein] + Malonyl-CoA methyl ester → 3-ketoglutaryl-ACP methyl ester + CO2 + CoA | cytosol | - | - | -
3-ketoacyl-ACP-reductase (FabG) | 3-ketoglutaryl-ACP methyl ester + H+ + NADPH → 3-hydroxyglutaryl-ACP methyl ester + NADP+ | cytosol | - | - | -
3-hydroxyacyl-ACP-dehydratase (FabZ) | 3-hydroxyglutaryl-ACP methyl ester → Enoylglutaryl-ACP methyl ester + H2O | cytosol | - | - | -
Enoyl-ACP-reductase (FabI) | Enoylglutaryl-ACP methyl ester + H+ + NADPH → Glutaryl-ACP methyl ester + NADP+ | cytosol | - | - | -
Glutaryl-ACP condensation catalyzed by FabB or FabF | Glutaryl-ACP methyl ester + H+ + Malonyl-[acyl-carrier protein] → 3-ketopimeloyl-ACP methyl ester + acyl carrier protein + CO2 | cytosol | - | - | -
3-ketoacyl-ACP-reductase (FabG) | 3-ketopimeloyl-ACP methyl ester + H+ + NADPH → 3-hydroxypimeloyl-ACP methyl ester + NADP+ | cytosol | - | - | -
3-hydroxyacyl-ACP-dehydratase (FabZ) | 3-hydroxypimeloyl-ACP methyl ester → Enoylpimeloyl-ACP methyl ester + H2O | cytosol | - | - | -
Enoyl-ACP-reductase (FabI) | Enoylpimeloyl-ACP methyl ester + H+ + NADPH → NADP+ + Pimeloyl-ACP methyl ester | cytosol | - | - | -
Cleavage of ester from pimeloyl-ACP methyl ester (BioH) | H2O + Pimeloyl-ACP methyl ester → H+ + methanol + Pimeloyl-ACP | cytosol | 3.1.1.85 | 1116053.3.3736_4.peg | -

Genes: 1116053.3.887.peg, ECP02999177_RS19800, ECP02999177_RS25190, ECP02999177_RS18200, ECP02999177_RS18195, 1116053.3.888.peg, 1116053.3.1831.peg, 1116053.3.891.peg, 1116053.3.3736_4.peg

Subsystem: Biotin metabolism